Organism: Saccharomyces cerevisiae S288C
Source: YMDB

Proteins
Probable 1-acyl-sn-glycerol-3-phosphate acyltransferase (SLC1, YDL052C, P33333); Glycerol-3-phosphate O-acyltransferase 1 (GPT1, YBL011W, P32784); Glycerol-3-phosphate O-acyltransferase 2 (GPT2, YKR067W, P36148); Lysophospholipid acyltransferase (ALE1, YOR175C, Q08548); CDP-diacylglycerol--glycerol-3-phosphate 3-phosphatidyltransferase (PGS1, YCL004W, P25578); Phosphatidate cytidylyltransferase (CDS1, YBR029C, P38221); Cardiolipin synthase (CRD1, YDL142C, Q07560); Lipase 5 (TGL5, YOR081C, Q12043); Lipase 4 (TGL4, YKR089C, P36165); Phosphatidylglycerophosphatase GEP4, mitochondrial (GEP4, YHR100C, P38812); Taz1p (N1NWI7); Cld1p (N1P9W4); Mitochondrial distribution and morphology protein 35 (MDM35, YKL053C-A, O60200); Mitochondrial distribution and morphology protein 10 (MDM10, YAL010C, P18409); Maintenance of mitochondrial morphology protein 1 (MMM1, YLL006W, P41800); Mitochondrial distribution and morphology protein 34 (MDM34, YGL219C, P53083); Phosphatidate cytidylyltransferase, mitochondrial (TAM41, YGR046W, P53230); Protein UPS1, mitochondrial (UPS1, YLR193C, Q05776); Lysophosphatidic acid:oleoyl-CoA acyltransferase 1 (LOA1, YPR139C, Q06508); Mitochondrial distribution and morphology protein 12 (MDM12, YOL009C, Q92328)

Metabolites
Coenzyme A; Glycerol 3-phosphate; Pyrophosphate; LPA(16:0/0:0); Cytidine triphosphate; Palmityl-CoA; Dihydroxyacetone phosphate; Cytidine monophosphate; NADPH; NADP; hexadec-2-enoyl-CoA; palmitoyl-CoA; hydron; water; phosphate; PA(16:0/16:1(9Z)); CL(14:1(11Z)/14:1(11Z)/14:1(11Z)/22:1(11Z)); 1-MLCL(0:0/16:0/16:0/16:0); 2-MLCL(16:0/16:0/16:0/0:0); CDP-DG(14:1(11Z)/14:1(11Z)); CDP-DG(16:0/16:0); PA(14:1(11Z)/14:1(11Z)); PGP(16:0/16:0); PG(16:0/16:0); Glycerone phosphate

Reactions of these enzymes among the pathway's metabolites
1. CDP-DG(16:0/16:0) + Glycerol 3-phosphate => PGP(16:0/16:0) + hydron + Cytidine monophosphate; enzyme: CDP-diacylglycerol--glycerol-3-phosphate 3-phosphatidyltransferase (PGS1)
2. PGP(16:0/16:0) + water => phosphate + PG(16:0/16:0); enzyme: Phosphatidylglycerophosphatase GEP4, mitochondrial (GEP4)
3. PG(16:0/16:0) + CDP-DG(16:0/16:0) => Cytidine monophosphate + Hydrogen Ion + CL(14:1(11Z)/14:1(11Z)/14:1(11Z)/22:1(11Z)); enzyme: Cardiolipin synthase (CRD1)
4. CL(14:1(11Z)/14:1(11Z)/14:1(11Z)/22:1(11Z)) => 1-MLCL(0:0/16:0/16:0/16:0); enzyme: Cld1p (N1P9W4)
5. PA(14:1(11Z)/14:1(11Z)) + Hydrogen Ion + Cytidine triphosphate => Pyrophosphate + CDP-DG(14:1(11Z)/14:1(11Z)); enzyme: Phosphatidate cytidylyltransferase (CDS1), Phosphatidate cytidylyltransferase, mitochondrial (TAM41)
6. CDP-DG(14:1(11Z)/14:1(11Z)) + Glycerol 3-phosphate => PGP(16:0/16:0) + Hydrogen Ion + Cytidine monophosphate; enzyme: CDP-diacylglycerol--glycerol-3-phosphate 3-phosphatidyltransferase (PGS1)
7. 2-MLCL(16:0/16:0/16:0/0:0) => CL(14:1(11Z)/14:1(11Z)/14:1(11Z)/22:1(11Z)); enzyme: Taz1p (N1NWI7)

Pathway: Cardiolipin Biosynthesis CL(14:1(11Z)/14:1(11Z)/14:1(11Z)/22:1(11Z)) (PW009330)